Organism: Pyramidobacter piscolens W5455
Category: Metabolite Pathway / Metabolic
Propagated by homology from SMP0000983

## Summary
The glyoxylate cycle starts with the interaction of Acetyl-Coa with a water molecule and Oxalacetic acid interact through a Citrate synthase resulting in a release of a coenzyme a and citric acid. The citric acid gets dehydrated through a citrate hydro-lyase resulting in the release of a water molecule and cis-Aconitic acid. The cis-Aconitic acid is then hydrated in an reversible reaction through an aconitate hydratase resulting in an Isocitric acid. The isocitric acid then interacts in a reversible reaction through isocitrate lyase resulting in the release of a succinic acid and a glyoxylic acid. The glyoxylic acid then reacts in a reversible reaction with an acetyl-coa, and a water molecule in a reversible reaction, resulting in a release of a coenzyme A, a hydrogen ion and an L-malic acid. The L-malic acid interacts in a reversible reaction through a NAD driven malate dehydrogenase resulting in the release of NADH, a hydrogen ion and an Oxalacetic acid.

Pathway: Secondary Metabolites: Glyoxylate Cycle (SMP0450006)